One subsystem of Model Exported from COBRA Toolbox (emilpaulitz/PCM), a genome-scale metabolic model of an organism or community that the file does not name: 10 reactions and 17 genes.

1. 2-phospho-D-glycerate hydro-lyase (phosphoenolpyruvate-forming), EC 4.2.1.11
   2-Phosphoglycerate <=> H2O, water + Phosphoenolpyruvate  (chloroplast)
   Genes: ATTanz_1_1G65910

2. D-Fructose-1,6-bisphosphate 1-phosphohydrolase, EC 3.1.3.11
   H2O, water + Fructose 1,6-bisphosphate => Orthophosphate + 2 H+, proton + D-Fructose 6-phosphate  (chloroplast)
   Genes: ATTanz_1_3G49720

3. ATP:D-fructose-6-phosphate 1-phosphotransferase, EC 2.7.1.11
   Adenosine 5-triphosphate + H+, proton + D-Fructose 6-phosphate => Adenosine 5-diphosphate + Fructose 1,6-bisphosphate  (chloroplast)
   Genes: ATTanz_1_2G22440 or ATTanz_1_5G61120

4. ATP:3-phospho-D-glycerate 1-phosphotransferase, EC 2.7.2.3
   Adenosine 5-triphosphate + 3-Phosphoglycerate <=> Adenosine 5-diphosphate + 3-Phospho-D-glyceroyl phosphate  (chloroplast)
   Genes: ATTanz_1_1G50360 or ATTanz_1_3G21580

5. Pyr kinase, EC 2.7.1.40
   Adenosine 5-diphosphate + Phosphoenolpyruvate + H+, proton => Adenosine 5-triphosphate + Pyruvate  (chloroplast)
   Genes: (ATTanz_1_1G38840 and ATTanz_1_3G32170) or (ATTanz_1_3G32170 and ATTanz_1_5G52670)

6. ATP:pyruvate,water phosphotransferase, EC 2.7.9.2
   H2O, water + Adenosine 5-triphosphate + Pyruvate => Orthophosphate + Adenosine 5-monophosphate + Phosphoenolpyruvate + 2 H+, proton  (chloroplast)
   Note: Evidence and GPR from Uniprot or BRENDA

7. D-glyceraldehyde-3-phosphate:NAD+ oxidoreductase (phosphorylating), EC 1.2.1.12, 1.2.1.59
   NAD+ + Orthophosphate + Glyceraldehyde 3-phosphate <=> NADH + H+, proton + 3-Phospho-D-glyceroyl phosphate  (chloroplast)
   Genes: ATTanz_1_1G24980 or ATTanz_1_1G71110

8. D-fructose-1,6-bisphosphate D-glyceraldehyde-3-phosphate-lyase (glycerone-phosphate-forming), EC 4.1.2.13
   Fructose 1,6-bisphosphate <=> 4 H+, proton + glycerone phosphate + Glyceraldehyde 3-phosphate  (chloroplast)
   Genes: ATTanz_1_2G10470 or ATTanz_1_2G21500 or ATTanz_1_4G46070

9. D-glyceraldehyde-3-phosphate aldose-ketose-isomerase, EC 5.3.1.1
   Glyceraldehyde 3-phosphate <=> glycerone phosphate  (chloroplast)
   Genes: ATTanz_1_2G21350

10. D-phosphoglycerate 2,3-phosphomutase, EC 5.4.2.11, 5.4.2.12
   2-Phosphoglycerate <=> 3-Phosphoglycerate  (chloroplast)
   Genes: ATTanz_1_1G30420 or ATTanz_1_1G69650

Genes: ATTanz_1_1G65910, ATTanz_1_2G22440, ATTanz_1_5G61120, ATTanz_1_3G49720, ATTanz_1_2G21350, ATTanz_1_1G24980, ATTanz_1_1G71110, ATTanz_1_2G10470, ATTanz_1_2G21500, ATTanz_1_4G46070, ATTanz_1_1G50360, ATTanz_1_3G21580, ATTanz_1_1G30420, ATTanz_1_1G69650, ATTanz_1_1G38840, ATTanz_1_3G32170, ATTanz_1_5G52670

Subsystem: MetaCyc:glycolysis II (from fructose 6-phosphate)